seed.pwy433 in an organism or community that the file does not name
Subsystem of Bacillota_E_sp_3 (MetabioinfomicsLab/Sanguineti_2025_code), a genome-scale metabolic model of an organism or community that the file does not name. It holds 10 reactions and 3 genes.

reaction | equation | compartment | EC | gene rule | PMID
L-Aspartate:2-oxoglutarate aminotransferase | 2-Oxoglutarate + L-Aspartate <-> Oxaloacetate + L-Glutamate | cytosol | 2.6.1.1 | mca_mca_bin_173119_contig_78321_2739_1567 | -
L-Phenylalanine:2-oxoglutarate aminotransferase | 2-Oxoglutarate + L-Phenylalanine <-> L-Glutamate + Phenylpyruvate | cytosol | 2.6.1.1 | mca_mca_bin_173119_contig_78321_2739_1567 | -
L-Tyrosine:2-oxoglutarate aminotransferase | 2-Oxoglutarate + L-Tyrosine <-> L-Glutamate + p-hydroxyphenylpyruvate | cytosol | 2.6.1.1 | mca_mca_bin_173119_contig_78321_2739_1567 | -
L-Cysteine:2-oxoglutarate aminotransferase | 2-Oxoglutarate + L-Cysteine <-> L-Glutamate + Mercaptopyruvate | cytosol | 2.6.1.1 | mca_mca_bin_173119_contig_78321_2739_1567 | -
L-Cysteate:2-oxoglutarate aminotransferase | 2-Oxoglutarate + L-Cysteate <-> L-Glutamate + 3-Sulfopyruvate | cytosol | 2.6.1.1 | mca_mca_bin_173119_contig_78321_2739_1567 | -
3-Sulfino-L-alanine:2-oxoglutarate aminotransferase | 2-Oxoglutarate + 3-Sulfinoalanine <-> L-Glutamate + 3-Sulfinopyruvate | cytosol | 2.6.1.1 | mca_mca_bin_173119_contig_78321_2739_1567 | -
L-erythro-4-Hydroxyglutamate:2-oxoglutarate aminotransferase | 2-Oxoglutarate + (2S,4R)-2-amino-4-hydroxypentanedioate <-> L-Glutamate + (2R)-2-hydroxy-4-oxopentanedioate | cytosol | 2.6.1.1 | mca_mca_bin_173119_contig_78321_2739_1567 | -
LL-2,6-diaminoheptanedioate:2-oxoglutarate aminotransferase | 2-Oxoglutarate + LL-2,6-Diaminopimelate -> H2O + H+ + L-Glutamate + tetrahydrodipicolinate | cytosol | 2.6.1.83 | mca_mca_bin_173119_contig_78321_2739_1564 | -
5,10-Methylenetetrahydrofolate:glycine hydroxymethyltransferase | H2O + Glycine + 5-10-Methylenetetrahydrofolate <-> L-Serine + Tetrahydrofolate | cytosol | 2.1.2.1 | mca_mca_bin_173119_contig_4114_5_937 | -
5,10-methylenetetrahydromethanopterin:glycine hydroxymethyltransferase | L-Serine + H4MPT -> H2O + Glycine + 5,10-Methylenetetrahydromethanopterin | cytosol | 2.1.2.1 | mca_mca_bin_173119_contig_4114_5_937 | - Closed in the default model.